# Cardiolipin Biosynthesis CL(16:1(9Z)/18:3(9Z,12Z,15Z)/20:1(11Z)/20:4(5Z,8Z,11Z,14Z)) (SMP0098973, PW099996)

Organism: Drosophila melanogaster
Category: Metabolite Pathway / Metabolic

## Summary
Cardiolipin (CL) is an important component of the inner mitochondrial membrane where it constitutes about 20% of the total lipid composition. It is essential for the optimal function of numerous enzymes that are involved in mitochondrial energy metabolism (Wikipedia). Cardiolipin biosynthesis occurs mainly in the mitochondria, but there also exists an alternative synthesis route for CDP-diacylglycerol that takes place in the endoplasmic reticulum. This second route may supplement this pathway. All membrane-localized enzymes are coloured dark green in the image. First, dihydroxyacetone phosphate (or glycerone phosphate) from glycolysis is used by the cytosolic enzyme glycerol-3-phosphate dehydrogenase [NAD(+)] to synthesize sn-glycerol 3-phosphate. Second, the mitochondrial outer membrane enzyme glycerol-3-phosphate acyltransferase esterifies an acyl-group to the sn-1 position of sn-glycerol 3-phosphate to form 1-acyl-sn-glycerol 3-phosphate (lysophosphatidic acid or LPA). Third, the enzyme 1-acyl-sn-glycerol-3-phosphate acyltransferase converts LPA into phosphatidic acid (PA or 1,2-diacyl-sn-glycerol 3-phosphate) by esterifying an acyl-group to the sn-2 position of the glycerol backbone. PA is then transferred to the inner mitochondrial membrane to continue cardiolipin synthesis. Fourth, magnesium-dependent phosphatidate cytidylyltransferase catalyzes the conversion of PA into CDP-diacylglycerol. Fifth, CDP-diacylglycerol--glycerol-3-phosphate 3-phosphatidyltransferase synthesizes phosphatidylglycerophosphate (PGP). Sixth, phosphatidylglycerophosphatase and protein-tyrosine phosphatase dephosphorylates PGP to form phosphatidylglycerol (PG). Last, cardiolipin synthase catalyzes the synthesis of cardiolipin by transferring a phosphatidyl group from a second CDP-diacylglycerol to PG. It requires a divalent metal cation cofactor.

## Proteins
Phosphatidate cytidylyltransferase (CdsA-RA, B6IDT4); BcDNA.GH07066 (mino, Q9Y137); 1-acyl-sn-glycerol-3-phosphate acyltransferase (Agpat1, Q9VYJ4); Glycerol-3-phosphate dehydrogenase [NAD(+)], cytoplasmic (Gpdh, Q9VML0); CDP-diacylglycerol--glycerol-3-phosphate 3-phosphatidyltransferase (PL D, Q9VE36); Phosphatidylglycerophosphatase and protein-tyrosine phosphatase 1 (PTPMT1, Q9VCI6); Probable cardiolipin synthase (CMP-forming) (CLS, Q9VBN4)

## Metabolites
CDP-DG(16:1(9Z)/18:3(9Z,12Z,15Z)); CDP-DG(20:1(11Z)/20:4(5Z,8Z,11Z,14Z)); CL(16:1(9Z)/18:3(9Z,12Z,15Z)/20:1(11Z)/20:4(5Z,8Z,11Z,14Z)); Coenzyme A; Cytidine monophosphate; Cytidine triphosphate; Dihydroxyacetone phosphate; Glycerol 3-phosphate; Hydrogen Ion; LPA(16:1(9Z)/0:0); NAD; NADH; PA(16:1(9Z)/18:3(9Z,12Z,15Z)); PG(16:1(9Z)/18:3(9Z,12Z,15Z)); PGP(16:1(9Z)/18:3(9Z,12Z,15Z)); Palmitoleyl-CoA; Phosphate; Pyrophosphate; Water; alpha-Linolenoyl-CoA

## Reactions
1. NADH + Dihydroxyacetone phosphate + Hydrogen Ion => NAD + Glycerol 3-phosphate; catalysed by Glycerol-3-phosphate dehydrogenase [NAD(+)], cytoplasmic (Gpdh)
2. Palmitoleyl-CoA + Glycerol 3-phosphate => Coenzyme A + LPA(16:1(9Z)/0:0); catalysed by BcDNA.GH07066 (mino)
3. LPA(16:1(9Z)/0:0) + alpha-Linolenoyl-CoA => Coenzyme A + PA(16:1(9Z)/18:3(9Z,12Z,15Z)); catalysed by 1-acyl-sn-glycerol-3-phosphate acyltransferase (Agpat1)
4. Transport: PA(16:1(9Z)/18:3(9Z,12Z,15Z)) [Mitochondrial Outer Membrane] => PA(16:1(9Z)/18:3(9Z,12Z,15Z)) [Mitochondrial Inner Membrane]
5. PA(16:1(9Z)/18:3(9Z,12Z,15Z)) + Cytidine triphosphate => CDP-DG(16:1(9Z)/18:3(9Z,12Z,15Z)) + Pyrophosphate; catalysed by Phosphatidate cytidylyltransferase (CdsA-RA); EC 2.7.7.41
6. CDP-DG(16:1(9Z)/18:3(9Z,12Z,15Z)) + Glycerol 3-phosphate => Cytidine monophosphate + PGP(16:1(9Z)/18:3(9Z,12Z,15Z)); catalysed by CDP-diacylglycerol--glycerol-3-phosphate 3-phosphatidyltransferase (PL D); EC 2.7.8.5
7. Water + PGP(16:1(9Z)/18:3(9Z,12Z,15Z)) => PG(16:1(9Z)/18:3(9Z,12Z,15Z)) + Phosphate; catalysed by Phosphatidylglycerophosphatase and protein-tyrosine phosphatase 1 (PTPMT1)
8. PG(16:1(9Z)/18:3(9Z,12Z,15Z)) + CDP-DG(20:1(11Z)/20:4(5Z,8Z,11Z,14Z)) => Cytidine monophosphate + CL(16:1(9Z)/18:3(9Z,12Z,15Z)/20:1(11Z)/20:4(5Z,8Z,11Z,14Z)); catalysed by Probable cardiolipin synthase (CMP-forming) (CLS)

## Linked pathways
Glycolysis via Dihydroxyacetone phosphate

## References
PMID 21676256, PMID 22409430, PMID 21985965, PMID 10731132, PMID 12537568, PMID 12537572